One subsystem of AGORA2 Clostridium bolteae 90B8, a genome-scale metabolic model of Clostridium bolteae 90B8, version 2.01: 22 reactions and 44 genes.

reaction | equation | compartment | EC | gene rule | PMID
Adenosylhomocysteinase | S-Adenosyl-L-homocysteine + H2O <=> Adenosine + L-homocysteine | cytosol | 3.3.1.1 | HMPREF1097_RS01530 | -
O-Acetyl-L-homoserine acetate-lyase | O-Acetyl-L-homoserine + Reduced thioredoxin + thiosulfate(2-) <=> Acetate + H+ + L-homocysteine + Sulfite + Oxidized thioredoxin | cytosol | 2.5.1.49 | HMPREF1097_RS05650 or HMPREF1097_RS25735 or HMPREF1097_RS23465 | -
cysteine synthase (Thiosulfate) | O-Acetyl-L-serine + Reduced thioredoxin + thiosulfate(2-) <=> Acetate + L-cysteine + H+ + Sulfite + Oxidized thioredoxin | cytosol | 2.5.1.47 | HMPREF1097_RS07580 or HMPREF1097_RS05750 or WP_002571055.1 | -
Cysteine Desulfhydrase | L-cysteine + H2O => Hydrogen sulfide + Ammonium + Pyruvate | cytosol | 4.4.1.1 | HMPREF1097_RS15415 or HMPREF1097_RS03940 or HMPREF1097_RS28500 | -
O-acetylhomoserine (thiol)-lyase | O-Acetyl-L-homoserine + Hydrogen sulfide => Acetate + H+ + L-homocysteine | cytosol | 2.5.1.49 | 997897.5.1148.peg or 997897.5.3917.peg or 997897.5.4396.peg or 997897.5.5731.peg | -
Cystathionine Beta-Synthase | L-homocysteine + L-serine => L-cystathionine + H2O | cytosol | 4.2.1.22 | 997897.5.5755_5.peg or 997897.5.6124_5.peg | -
cystathionine b-lyase | L-cystathionine + H2O => L-homocysteine + Ammonium + Pyruvate | cytosol | 4.4.1.8 | 997897.5.4973_18.peg | -
Methionine Synthase | 5-Methyltetrahydrofolate + L-homocysteine => H+ + L-methionine + 5,6,7,8-Tetrahydrofolate | cytosol | 2.1.1.13 | 997897.5.3046.peg | -
Methionine Adenosyltransferase | ATP + H2O + L-methionine => S-Adenosyl-L-methionine + phosphate + Diphosphate | cytosol | 2.5.1.6 | HMPREF1097_RS06530 or HMPREF1097_RS23625 | -
S-adenosyl-L-methionine:S-adenosyl-L-methionine 3-amino-3-carboxypropyltransferase | 3 S-Adenosyl-L-methionine <=> 3 5-Methylthioadenosine + 4 H+ + Nicotianamine | cytosol | - | WP_002571055.1 or HMPREF1097_RS07580 or HMPREF1097_RS05750 | -
L-methionine-S-oxide reductase, reversible | L-Methionine Sulfoxide + Reduced thioredoxin <=> H2O + L-methionine + Oxidized thioredoxin | cytosol | 1.8.4.13, 1.8.4.14 | HMPREF1097_RS29800 | -
5 methyltetrahydropteroyltriglutamate homocysteine S methyltransferase | 5 Methyltetrahydropteroyltri L glutamate + L-homocysteine => L-methionine + Tetrahydropteroyltri L glutamate | cytosol | 2.1.1.14 | 997897.5.5961_18.peg | -
3-sulfolactate bisulfite-lyase | 3-Sulfolactate <=> H+ + Pyruvate + Sulfite | cytosol | - | HMPREF1097_RS25505 or WP_002564519.1 or WP_002566527.1 | -
cysteine synthase | O-Acetyl-L-serine + Hydrogen sulfide => Acetate + L-cysteine + H+ | cytosol | 2.5.1.47 | 997897.5.5755_5.peg or 997897.5.6124_5.peg | -
O-succinylhomoserine lyase (H2S), irreversible | Hydrogen sulfide + O-Succinyl-L-homoserine => H+ + L-homocysteine + Succinate | cytosol | 4.2.99.9 | HMPREF1097_RS23465 or HMPREF1097_RS05650 or HMPREF1097_RS25735 | -
S-adenosylhomocysteine nucleosidase reversible | S-Adenosyl-L-homocysteine + H2O <=> Adenine + S-Ribosyl-L-homocysteine | cytosol | 3.2.2.9 | (HMPREF1097_RS03360 or HMPREF1097_RS24370 or HMPREF1097_RS16100) and (HMPREF1097_RS24370 or HMPREF1097_RS16100 or HMPREF1097_RS03360) | -
S-ribosylhomocysteine cleavage enzyme | S-Ribosyl-L-homocysteine => 4,5-dihydroxy-2,3-pentanedione + L-homocysteine | cytosol | 4.4.1.21 | HMPREF1097_RS22530 or WP_002568955.1 | -
2-Hydroxy-3-keto-5-methylthiopentenyl-1-phosphate isomerase | 2-Hydroxy-3-keto-5-methylthiopentenyl-1-phosphate => 2,3-diketo-5-methylthio-1-phosphopentane | cytosol | 5.3.2.5 | HMPREF1097_RS07800 or WP_002566443.1 | -
homoserine O-succinyltransferase | L-homoserine + Succinyl-CoA => CoA + O-Succinyl-L-homoserine | cytosol | 2.3.1.46 | 997897.5.4881.peg | -
3-Mercaptolactate:NAD+ Oxidoreductase | 3-Mercaptolactate + NAD+ <=> H+ + 3-mercaptopyruvate + NADH | cytosol | 1.1.1.27 | WP_024725852.1 or HMPREF1097_RS14195 | -
Serine acetyltransferase (EC 2.3.1.30) | Acetyl-CoA + L-serine => O-Acetyl-L-serine + CoA | cytosol | 2.3.1.30 | 997897.5.1567_4.peg or 997897.5.1728_4.peg or 997897.5.437_1.peg | -
L-Serine Ammonia-Lyase Ec:4.3.1.17 | L-serine => Ammonium + Pyruvate | cytosol | 4.3.1.17 | (HMPREF1097_RS27350 or HMPREF1097_RS08760 or HMPREF1097_RS06255) and (HMPREF1097_RS08765 or HMPREF1097_RS06250 or HMPREF1097_RS27345) | -

Subsystem: Methionine and cysteine metabolism